Pathway: Ether lipid metabolism - Streptomyces lydicus 103
KEGG pathway slc00565
Organism: Streptomyces lydicus 103 (Prokaryotes > Bacteria > Actinomycetota > Streptomyces)
Derived from the reference map by orthology, which does not show that the pathway is active here.
Only part of this genome's gene assignments is listed here.
Class: Metabolism > Lipid metabolism

## Reactions
O-1-Alk-1-enyl-2-acyl-sn-glycero-3-phosphoethanolamine => 1-Alkenyl-2-acylglycerol. O-1-Alk-1-enyl-2-acyl-sn-glycero-3-phosphoethanolamine + H2O <=> 1-Alkenyl-2-acylglycerol + Ethanolamine phosphate (R07381, EC 3.1.4.3). Catalysed by phospholipase C: SL103_01645, SL103_15490, SL103_25590.
